One subsystem of AGORA2 Erysipelotrichaceae bacterium I46, a genome-scale metabolic model of Erysipelotrichaceae bacterium I46, version 2.01: 11 reactions and 12 genes.

reaction | equation | compartment | EC | gene rule | PMID
ATP phosphoribosyltransferase | ATP + 5-Phospho-alpha-D-ribose 1-diphosphate → Diphosphate + 1-(5-Phosphoribosyl)-ATP | cytosol | 2.4.2.17 | A4V01_RS07315 or (A4V01_RS07310 and unknown gene) | -
phosphoribosyl-ATP pyrophosphatase | H2O + 1-(5-Phosphoribosyl)-ATP → H+ + Diphosphate + 1-(5-Phosphoribosyl)-AMP | cytosol | 3.6.1.31 | A4V01_RS07355 and (A4V01_RS07355 or A4V01_RS07350) | -
phosphoribosyl-AMP cyclohydrolase | H2O + 1-(5-Phosphoribosyl)-AMP → 1-(5-Phosphoribosyl)-5-[(5-phosphoribosylamino)methylideneamino]imidazole-4-carboxamide | cytosol | 3.5.4.19 | A4V01_RS07355 and (A4V01_RS07350 or A4V01_RS07355) | -
1-(5-phosphoribosyl)-5-[(5-phosphoribosylamino)methylideneamino)imidazole-4-carboxamide isomerase | 1-(5-Phosphoribosyl)-5-[(5-phosphoribosylamino)methylideneamino]imidazole-4-carboxamide ⇌ 5-[(5-phospho-1-deoxyribulos-1-ylamino)methylideneamino]-1-(5-phosphoribosyl)imidazole-4-carboxamide | cytosol | 5.3.1.16 | A4V01_RS07340 | -
Imidazole-glycerol-3-phosphate synthase | L-glutamine + 5-[(5-phospho-1-deoxyribulos-1-ylamino)methylideneamino]-1-(5-phosphoribosyl)imidazole-4-carboxamide → 5-Amino-1-(5-Phospho-D-ribosyl)imidazole-4-carboxamide + D-erythro-1-(Imidazol-4-yl)glycerol 3-phosphate + L-glutamate + H+ | cytosol | 2.4.2.- | A4V01_RS07345 and A4V01_RS07335 | -
imidazoleglycerol-phosphate dehydratase | D-erythro-1-(Imidazol-4-yl)glycerol 3-phosphate → H2O + 3-(Imidazol-4-yl)-2-oxopropyl phosphate | cytosol | 4.2.1.19 | A4V01_RS07330 | -
Histidinol-phosphate aminotransferase (EC 2.6.1.9) | 2-Oxoglutarate + L-Histidinol phosphate ⇌ L-glutamate + 3-(Imidazol-4-yl)-2-oxopropyl phosphate | cytosol | 2.6.1.9 | A4V01_RS07325 and unknown gene | -
histidinol-phosphatase | H2O + L-Histidinol phosphate → L-Histidinol + phosphate | cytosol | 3.1.3.15 | A4V01_RS10005 | -
L-histidinol:NAD+ oxidoreductase | L-Histidinol + NAD+ ⇌ H+ + L-Histidinal + NADH | cytosol | - | A4V01_RS07320 | -
L-histidinal:NAD+ oxidoreductase | H2O + L-Histidinal + NAD+ → 2 H+ + L-histidine + NADH | cytosol | - | A4V01_RS07320 | -
Imidazole Acetaldeyde Dehydrogenase | H2O + imidazole-4-acetaldehyde + NAD+ → 2 H+ + imidazol-4-ylacetate + NADH | cytosol | 1.2.1.3 | A4V01_RS08790 | -

Genes: A4V01_RS07315, A4V01_RS07310, A4V01_RS07320, A4V01_RS10005, A4V01_RS07325, A4V01_RS07345, A4V01_RS07335, A4V01_RS07330, A4V01_RS08790, A4V01_RS07355, A4V01_RS07350, A4V01_RS07340

Subsystem: Histidine metabolism